AGORA2 Staphylococcus sciuri subsp sciuri Z8: ROS detoxification
Organism: Staphylococcus sciuri subsp sciuri Z8
3 reactions and 7 genes.

- 2 H+ + 2 superoxide => Hydrogen peroxide + O2 in the cytosol. Superoxide Dismutase (EC 1.15.1.1), encoded by g.244081.CDS.85.
- Hydrogen peroxide + Reduced thioredoxin => 2 H2O + Oxidized thioredoxin in the cytosol. hydrogen peroxide reductase (thioredoxin) (EC 1.11.1.7), encoded by g.244081.CDS.186 or g.244081.CDS.55 or g.244081.CDS.447 or g.244081.CDS.664 or g.244081.CDS.49.
- 2 Hydrogen peroxide => 2 H2O + O2 in the cytosol. Hydrogen-Peroxide:Hydrogen-Peroxide Oxidoreductase Ec:1.11.1.6, encoded by g.244081.CDS.2587 or g.244081.CDS.2587.